A KEGG organism pathway
Organism: Pseudomonas sp. UW4 (Prokaryotes > Bacteria > other Gammaproteobacteria > Pseudomonas) (part 2 of 2)
The steps and any description are KEGG's general ones. This genome's genes are matched to them by orthology.

[Reaction sequence 12]
(4) Pantetheine 4'-phosphate => Dephospho-CoA. ATP + Pantetheine 4'-phosphate <=> Diphosphate + Dephospho-CoA (R03035, EC 2.7.7.3). Catalysed by pantetheine-phosphate adenylyltransferase: coaD (PputUW4_05146).
(5) Dephospho-CoA => CoA. ATP + Dephospho-CoA <=> ADP + CoA (R00130, EC 2.7.1.24). Catalysed by dephospho-CoA kinase: coaE (PputUW4_04643).

[Reaction sequence 13]
(1) Pimeloyl-[acyl-carrier protein] => 8-Amino-7-oxononanoate. Pimeloyl-[acyl-carrier protein] + L-Alanine <=> 8-Amino-7-oxononanoate + Acyl-carrier protein + CO2 (R10124, EC 2.3.1.47). Catalysed by 8-amino-7-oxononanoate synthase: bioF (PputUW4_04982).
(2) New starting compound: Pimeloyl-CoA => 8-Amino-7-oxononanoate. Pimeloyl-CoA + L-Alanine <=> 8-Amino-7-oxononanoate + CoA + CO2 (R03210, EC 2.3.1.47). Catalysed by 8-amino-7-oxononanoate synthase: bioF.
(3) 8-Amino-7-oxononanoate => 7,8-Diaminononanoate. S-Adenosyl-L-methionine + 8-Amino-7-oxononanoate <=> S-Adenosyl-4-methylthio-2-oxobutanoate + 7,8-Diaminononanoate (R03231, EC 2.6.1.62). Catalysed by adenosylmethionine---8-amino-7-oxononanoate aminotransferase: bioA (PputUW4_05087).
(4) 7,8-Diaminononanoate => Dethiobiotin. ATP + 7,8-Diaminononanoate + CO2 <=> ADP + Orthophosphate + Dethiobiotin (R03182, EC 6.3.3.3). Catalysed by dethiobiotin synthetase: bioD (PputUW4_04979).
(5) Dethiobiotin => Biotin. Dethiobiotin + Sulfur donor + 2 S-Adenosyl-L-methionine + 2 e- + 2 H+ <=> Biotin + 2 L-Methionine + 2 5'-Deoxyadenosine (R01078, EC 2.8.1.6). Catalysed by biotin synthase: bioB (PputUW4_04983).

[Reaction sequence 14]
(1) GTP => (8S)-3',8-Cyclo-7,8-dihydroguanosine 5'-triphosphate. GTP + S-Adenosyl-L-methionine + Reduced acceptor <=> (8S)-3',8-Cyclo-7,8-dihydroguanosine 5'-triphosphate + 5'-Deoxyadenosine + L-Methionine + Acceptor (R09394, EC 4.1.99.22). Catalysed by GTP 3',8-cyclase: moaA1 (PputUW4_03057), moaA2 (PputUW4_04024).
(2) (8S)-3',8-Cyclo-7,8-dihydroguanosine 5'-triphosphate => Precursor Z. (8S)-3',8-Cyclo-7,8-dihydroguanosine 5'-triphosphate + H2O <=> Precursor Z + Diphosphate (R11372, EC 4.6.1.17). Catalysed by cyclic pyranopterin monophosphate synthase: moaC1 (PputUW4_03064), moaC2 (PputUW4_04467).
(3) Precursor Z => Molybdopterin. Precursor Z + 2 Thiocarboxy-[sulfur-carrier protein] <=> Molybdopterin + 2 Sulfur-carrier protein (R09395, EC 2.8.1.12). Catalysed by molybdopterin synthase catalytic subunit: moaE1 (PputUW4_03066), moaE2 (PputUW4_04465).
(4) Molybdopterin => Adenylated molybdopterin. ATP + Molybdopterin <=> Diphosphate + Adenylated molybdopterin (R09726, EC 2.7.7.75). Catalysed by molybdopterin adenylyltransferase: moaB1 (PputUW4_01462), moaB2 (PputUW4_03061).
(5) Adenylated molybdopterin => Molybdoenzyme molybdenum cofactor. Adenylated molybdopterin + Molybdate <=> Molybdoenzyme molybdenum cofactor + AMP + H2O (R09735, EC 2.10.1.1). Catalysed by molybdopterin molybdotransferase: moeA1 (PputUW4_01463), moeA2 (PputUW4_03060).

[Reaction sequence 15]
(1) IMP => N6-(1,2-Dicarboxyethyl)-AMP. GTP + IMP + L-Aspartate <=> GDP + Orthophosphate + N6-(1,2-Dicarboxyethyl)-AMP (R01135, EC 6.3.4.4). Catalysed by adenylosuccinate synthase: purA (PputUW4_00457).
(2) N6-(1,2-Dicarboxyethyl)-AMP => AMP. N6-(1,2-Dicarboxyethyl)-AMP <=> Fumarate + AMP (R01083, EC 4.3.2.2). Catalysed by adenylosuccinate lyase: purB (PputUW4_01817).
(3) AMP => ADP. ATP + AMP <=> 2 ADP (R00127, EC 2.7.4.3). Catalysed by adenylate kinase: adk (PputUW4_01058).
(4) ADP => ATP. ATP + NDP <=> ADP + Nucleoside triphosphate (R00331, EC 2.7.4.6). Catalysed by nucleoside-diphosphate kinase: ndk.

[Reaction sequence 16]
(1) Octanoyl-[acp] => [Lipoyl-carrier protein E2]-N6-octanoyl-L-lysine. Octanoyl-[acp] + Lipoyl-carrier protein E2 <=> [Lipoyl-carrier protein E2]-N6-octanoyl-L-lysine + Acyl-carrier protein (R12427, EC 2.3.1.181). Catalysed by lipoyl(octanoyl) transferase: lipB (PputUW4_04777).
(2) [Lipoyl-carrier protein E2]-N6-octanoyl-L-lysine => Enzyme N6-(dihydrolipoyl)lysine. [Lipoyl-carrier protein E2]-N6-octanoyl-L-lysine + [Fe-S] cluster scaffold protein carrying a [4Fe-4S]2+ cluster + 2 S-Adenosyl-L-methionine + 2 Reduced [2Fe-2S] ferredoxin + 8 H+ <=> Enzyme N6-(dihydrolipoyl)lysine + [Fe-S] cluster scaffold protein + 2 Hydrogen sulfide + 4 Fe2+ + 2 L-Methionine + 2 5'-Deoxyadenosine + 2 Oxidized [2Fe-2S] ferredoxin (R12423, EC 2.8.1.8). Catalysed by lipoyl synthase: lis1 (PputUW4_01862), lis2 (PputUW4_04776).
(3) From the substrate of step 1: Octanoyl-[acp] => [Glycine cleavage system H]-N6-octanoyl-L-lysine. Octanoyl-[acp] + Glycine cleavage system H <=> [Glycine cleavage system H]-N6-octanoyl-L-lysine + Acyl-carrier protein (R12428, EC 2.3.1.181). Catalysed by lipoyl(octanoyl) transferase: lipB.
(4) [Glycine cleavage system H]-N6-octanoyl-L-lysine => Dihydrolipoylprotein. [Glycine cleavage system H]-N6-octanoyl-L-lysine + [Fe-S] cluster scaffold protein carrying a [4Fe-4S]2+ cluster + 2 S-Adenosyl-L-methionine + 2 Reduced [2Fe-2S] ferredoxin + 8 H+ <=> Dihydrolipoylprotein + [Fe-S] cluster scaffold protein + 2 Hydrogen sulfide + 4 Fe2+ + 2 L-Methionine + 2 5'-Deoxyadenosine + 2 Oxidized [2Fe-2S] ferredoxin (R12424, EC 2.8.1.8). Catalysed by lipoyl synthase: lis1, lis2.

[Reaction sequence 17]
(1) L-Glutamate => gamma-L-Glutamyl-L-cysteine. ATP + L-Glutamate + L-Cysteine <=> ADP + Orthophosphate + gamma-L-Glutamyl-L-cysteine (R00894, EC 6.3.2.2). Catalysed by glutamate---cysteine ligase: gshA (PputUW4_00201).
(2) gamma-L-Glutamyl-L-cysteine => Glutathione. ATP + gamma-L-Glutamyl-L-cysteine + Glycine <=> ADP + Orthophosphate + Glutathione (R00497, EC 6.3.2.3). Catalysed by glutathione synthase: gshB (PputUW4_05106).

[Reaction sequence 18 (genes listed for only part of it)]
(1) Uroporphyrinogen III => Precorrin 2. Reaction R03194 (cobA1, cobA2, hemX), as in step 6 of reaction sequence 6.
(2) Precorrin 2 => Sirohydrochlorin. Reaction R03947 (cobA1), as in step 7 of reaction sequence 6.
(3) Sirohydrochlorin => Cobalt-sirohydrochlorin. Reaction R05807. No gene is listed for this step.
(4) Cobalt-sirohydrochlorin => Cobalt-factor III. Cobalt-sirohydrochlorin + S-Adenosyl-L-methionine <=> Cobalt-factor III + S-Adenosyl-L-homocysteine (R05808, EC 2.1.1.151). Catalysed by precorrin-2/cobalt-factor-2 C20-methyltransferase: cobI (PputUW4_00540).
(5) Cobalt-factor III => Cobalt-precorrin 4. S-Adenosyl-L-methionine + Cobalt-factor III + Reduced acceptor <=> S-Adenosyl-L-homocysteine + Cobalt-precorrin 4 + Acceptor (R11580, EC 2.1.1.272). Catalysed by cobalt-precorrin 5A hydrolase / cobalt-factor III methyltransferase / precorrin-3B C17-methyltransferase: cobJ (PputUW4_00541).
(6) Cobalt-precorrin 4 => Cobalt-precorrin 5A. Cobalt-precorrin 4 + S-Adenosyl-L-methionine <=> Cobalt-precorrin 5A + S-Adenosyl-L-homocysteine (R05810, EC 2.1.1.271). Catalysed by precorrin-4/cobalt-precorrin-4 C11-methyltransferase: cobM (PputUW4_02357).
(7) Cobalt-precorrin 5A => Cobalt-precorrin 5B. Cobalt-precorrin 5A + H2O <=> Cobalt-precorrin 5B + Acetaldehyde (R07772, EC 3.7.1.12). Catalysed by cobalt-precorrin 5A hydrolase: cbiG (PputUW4_02358); cobalt-precorrin 5A hydrolase / cobalt-factor III methyltransferase / precorrin-3B C17-methyltransferase: cobJ.
(8) Cobalt-precorrin 5B => Cobalt-precorrin 6. Cobalt-precorrin 5B + S-Adenosyl-L-methionine <=> Cobalt-precorrin 6 + S-Adenosyl-L-homocysteine (R07773, EC 2.1.1.195). Catalysed by cobalt-precorrin-5B (C1)-methyltransferase: cbiD (PputUW4_00535).
(9) Cobalt-precorrin 6 => Cobalt-dihydro-precorrin 6. Cobalt-precorrin 6 + NADH + H+ <=> Cobalt-dihydro-precorrin 6 + NAD+ (R05812, EC 1.3.1.106). Catalysed by precorrin-6A/cobalt-precorrin-6A reductase: cobK (PputUW4_00534).
(10) Cobalt-dihydro-precorrin 6 => Cobalt-precorrin 7. Cobalt-dihydro-precorrin 6 + S-Adenosyl-L-methionine <=> Cobalt-precorrin 7 + S-Adenosyl-L-homocysteine + CO2 (R07774, EC 2.1.1.196). Catalysed by precorrin-6B C5,15-methyltransferase / cobalt-precorrin-6B C5,C15-methyltransferase: cobL (PputUW4_00536).
(11) Cobalt-precorrin 7 => Cobalt-precorrin 8. Cobalt-precorrin 7 + S-Adenosyl-L-methionine <=> Cobalt-precorrin 8 + S-Adenosyl-L-homocysteine (R07775, EC 2.1.1.289). Catalysed by precorrin-6B C5,15-methyltransferase / cobalt-precorrin-6B C5,C15-methyltransferase: cobL.
(12) Cobalt-precorrin 8 <=> Cobyrinate (R05814, EC 5.4.99.60). Catalysed by precorrin-8X/cobalt-precorrin-8 methylmutase: cobH (PputUW4_00539).
(13) Cobyrinate => Cob(II)yrinate a,c diamide. Cobyrinate + 2 L-Glutamine + 2 ATP + 2 H2O <=> Cob(II)yrinate a,c diamide + 2 L-Glutamate + 2 ADP + 2 Orthophosphate (R05815, EC 6.3.5.11). Catalysed by cobyrinic acid a,c-diamide synthase: cobB (PputUW4_03774).

[Reaction sequence 19]
(1) Uroporphyrinogen III => Precorrin 2. Reaction R03194 (cobA1, cobA2, hemX), as in step 6 of reaction sequence 6.
(2) Precorrin 2 => Precorrin 3A. S-Adenosyl-L-methionine + Precorrin 2 <=> S-Adenosyl-L-homocysteine + Precorrin 3A + H+ (R03948, EC 2.1.1.130). Catalysed by precorrin-2/cobalt-factor-2 C20-methyltransferase: cobI.
(3) Precorrin 3A => Precorrin 3B. Precorrin 3A + Oxygen + NADH + H+ <=> Precorrin 3B + NAD+ + H2O (R05217, EC 1.14.13.83). Catalysed by precorrin-3B synthase: cobG (PputUW4_00538).
(4) Precorrin 3B => Precorrin 4. S-Adenosyl-L-methionine + Precorrin 3B <=> S-Adenosyl-L-homocysteine + Precorrin 4 (R05180, EC 2.1.1.131). Catalysed by cobalt-precorrin 5A hydrolase / cobalt-factor III methyltransferase / precorrin-3B C17-methyltransferase: cobJ.
(5) Precorrin 4 => Precorrin 5. S-Adenosyl-L-methionine + Precorrin 4 <=> S-Adenosyl-L-homocysteine + Precorrin 5 (R05181, EC 2.1.1.133). Catalysed by precorrin-4/cobalt-precorrin-4 C11-methyltransferase: cobM.
(6) Precorrin 5 => Precorrin 6X. Precorrin 6X + Acetate + S-Adenosyl-L-homocysteine <=> Precorrin 5 + S-Adenosyl-L-methionine + H2O (R05219, EC 2.1.1.152). Catalysed by precorrin-6A synthase: cobF (PputUW4_03212).
(7) Precorrin 6X => Precorrin 6Y. Precorrin 6Y + NADP+ <=> Precorrin 6X + NADPH + H+ (R05150, EC 1.3.1.54). Catalysed by precorrin-6A/cobalt-precorrin-6A reductase: cobK.
(8) Precorrin 6Y => Precorrin 8X. 2 S-Adenosyl-L-methionine + Precorrin 6Y <=> 2 S-Adenosyl-L-homocysteine + Precorrin 8X + CO2 (R05149, EC 2.1.1.132). Catalysed by precorrin-6B C5,15-methyltransferase / cobalt-precorrin-6B C5,C15-methyltransferase: cobL.
(9) Precorrin 8X <=> Hydrogenobyrinate (R05177, EC 5.4.99.61). Catalysed by precorrin-8X/cobalt-precorrin-8 methylmutase: cobH.
(10) Hydrogenobyrinate => Hydrogenobyrinate a,c diamide. Hydrogenobyrinate + 2 L-Glutamine + 2 ATP + 2 H2O <=> Hydrogenobyrinate a,c diamide + 2 Orthophosphate + 2 L-Glutamate + 2 ADP (R05224, EC 6.3.5.9). Catalysed by cobyrinic acid a,c-diamide synthase: cobB.
(11) Hydrogenobyrinate a,c diamide => Cob(II)yrinate a,c diamide. Hydrogenobyrinate a,c diamide + Cobalt ion + ATP + H2O <=> Cob(II)yrinate a,c diamide + Orthophosphate + ADP + H+ (R05227, EC 6.6.1.2). Catalysed by cobaltochelatase CobN: cobN (PputUW4_02362).

[Reaction sequence 20 (genes listed for only part of it)]
(1) Sulfur-carrier protein => Adenylyl-[sulfur-carrier protein]. Reaction R07459. No gene is listed for this step.
(2) Adenylyl-[sulfur-carrier protein] => Thiocarboxy-[sulfur-carrier protein]. [Enzyme]-S-sulfanylcysteine + Adenylyl-[sulfur-carrier protein] + Reduced acceptor <=> AMP + Thiocarboxy-[sulfur-carrier protein] + [Enzyme]-cysteine + Acceptor (R07461, EC 2.8.1.4). Catalysed by tRNA uracil 4-sulfurtransferase: thiI (PputUW4_00286).
(3) New starting compound: Glycine => Iminoglycine. Glycine + Oxygen <=> Iminoglycine + Hydrogen peroxide (R07463, EC 1.4.3.19). Catalysed by glycine oxidase: thiO (PputUW4_04657).
(4) 1-Deoxy-D-xylulose 5-phosphate + Iminoglycine + Thiocarboxy-[sulfur-carrier protein] => 2-[(2R,5Z)-2-Carboxy-4-methylthiazol-5(2H)-ylidene]ethyl phosphate. 1-Deoxy-D-xylulose 5-phosphate + Iminoglycine + Thiocarboxy-[sulfur-carrier protein] <=> 2-[(2R,5Z)-2-Carboxy-4-methylthiazol-5(2H)-ylidene]ethyl phosphate + Sulfur-carrier protein + 2 H2O (R10247, EC 2.8.1.10). Catalysed by thiazole synthase: thiG (PputUW4_05127).
(5) 2-[(2R,5Z)-2-Carboxy-4-methylthiazol-5(2H)-ylidene]ethyl phosphate => 2-(2-Carboxy-4-methylthiazol-5-yl)ethyl phosphate. Reaction R09977. No gene is listed for this step.
(6) New starting compound: Aminoimidazole ribotide => 4-Amino-2-methyl-5-(phosphooxymethyl)pyrimidine. Aminoimidazole ribotide + S-Adenosyl-L-methionine <=> 4-Amino-2-methyl-5-(phosphooxymethyl)pyrimidine + 5'-Deoxyadenosine + L-Methionine + Formate + CO (R03472, EC 4.1.99.17). Catalysed by phosphomethylpyrimidine synthase: thiC (PputUW4_00421).
(7) 4-Amino-2-methyl-5-(phosphooxymethyl)pyrimidine => 4-Amino-5-hydroxymethyl-2-methylpyrimidine diphosphate. ATP + 4-Amino-2-methyl-5-(phosphooxymethyl)pyrimidine <=> ADP + 4-Amino-5-hydroxymethyl-2-methylpyrimidine diphosphate (R04509, EC 2.7.4.7). Catalysed by hydroxymethylpyrimidine/phosphomethylpyrimidine kinase: PputUW4_04758.
(8) 4-Amino-5-hydroxymethyl-2-methylpyrimidine diphosphate + 2-(2-Carboxy-4-methylthiazol-5-yl)ethyl phosphate => Thiamin monophosphate. 4-Amino-5-hydroxymethyl-2-methylpyrimidine diphosphate + 2-(2-Carboxy-4-methylthiazol-5-yl)ethyl phosphate <=> Thiamin monophosphate + Diphosphate + CO2 (R10712, EC 2.5.1.3). Catalysed by thiamine-phosphate pyrophosphorylase: PputUW4_04759.
(9) Thiamin monophosphate => Thiamin diphosphate. ATP + Thiamin monophosphate <=> ADP + Thiamin diphosphate (R00617, EC 2.7.4.16). Catalysed by thiamine-monophosphate kinase: thiL (PputUW4_04825).

[Reaction sequence 21]
(1) L-Glutamine => Carbamoyl phosphate. 2 ATP + L-Glutamine + HCO3- + H2O <=> 2 ADP + Orthophosphate + L-Glutamate + Carbamoyl phosphate (R00575, EC 6.3.5.5). Catalysed by carbamoyl-phosphate synthase large subunit: carB (PputUW4_00694); carbamoyl-phosphate synthase small subunit: carA (PputUW4_00693).
(2) Carbamoyl phosphate => N-Carbamoyl-L-aspartate. Carbamoyl phosphate + L-Aspartate <=> Orthophosphate + N-Carbamoyl-L-aspartate (R01397, EC 2.1.3.2). Catalysed by aspartate carbamoyltransferase catalytic subunit: pyrB (PputUW4_05111).
(3) N-Carbamoyl-L-aspartate => (S)-Dihydroorotate. (S)-Dihydroorotate + H2O <=> N-Carbamoyl-L-aspartate (R01993, EC 3.5.2.3). Catalysed by dihydroorotase: pyrC1 (PputUW4_04404), pyrC2 (PputUW4_05112).
(4) (S)-Dihydroorotate => Orotate. (S)-Dihydroorotate + Quinone <=> Orotate + Hydroquinone (R01868, EC 1.3.5.2). Catalysed by dihydroorotate dehydrogenase: pyrD2 (PputUW4_03610).
(5) Orotate + 5-Phospho-alpha-D-ribose 1-diphosphate => Orotidine 5'-phosphate. Orotidine 5'-phosphate + Diphosphate <=> Orotate + 5-Phospho-alpha-D-ribose 1-diphosphate (R01870, EC 2.4.2.10). Catalysed by orotate phosphoribosyltransferase: pyrE (PputUW4_05328).
(6) Orotidine 5'-phosphate => UMP. Orotidine 5'-phosphate <=> UMP + CO2 (R00965, EC 4.1.1.23). Catalysed by orotidine-5'-phosphate decarboxylase: pyrF (PputUW4_04085).

[Reaction sequence 22 (genes listed for only part of it)]
(1) Tetrahydrofolate => 5,10-Methylenetetrahydrofolate. 5,10-Methylenetetrahydrofolate + Glycine + H2O <=> Tetrahydrofolate + L-Serine (R00945, EC 2.1.2.1). Catalysed by glycine hydroxymethyltransferase: glyA1 (PputUW4_01863), glyA2 (PputUW4_04696), glyA3 (PputUW4_05012).
(2) 5,10-Methylenetetrahydrofolate <=> 5,10-Methenyltetrahydrofolate. 5,10-Methylenetetrahydrofolate + NADP+ <=> 5,10-Methenyltetrahydrofolate + NADPH (R01220, EC 1.5.1.5). Catalysed by methylenetetrahydrofolate dehydrogenase (NADP+) / methenyltetrahydrofolate cyclohydrolase: folD (PputUW4_01708).
(3) 5,10-Methenyltetrahydrofolate <=> 10-Formyltetrahydrofolate. 5,10-Methenyltetrahydrofolate + H2O <=> 10-Formyltetrahydrofolate + H+ (R01655, EC 3.5.4.9). Catalysed by methylenetetrahydrofolate dehydrogenase (NADP+) / methenyltetrahydrofolate cyclohydrolase: folD.
(4) 10-Formyltetrahydrofolate => Tetrahydrofolate. Reaction R00943. No gene is listed for this step.

[Further reactions]
  1,4-Dihydroxy-2-naphthoyl-CoA => 1,4-Dihydroxy-2-naphthoate. 1,4-Dihydroxy-2-naphthoyl-CoA + H2O <=> 1,4-Dihydroxy-2-naphthoate + CoA (R07262, EC 3.1.2.28). Catalysed by 1,4-dihydroxy-2-naphthoyl-CoA hydrolase: PputUW4_04091.
  Demethylmenaquinol => Menaquinol. Demethylmenaquinol + S-Adenosyl-L-methionine <=> Menaquinol + S-Adenosyl-L-homocysteine (R09736, EC 2.1.1.163). Catalysed by demethylmenaquinone methyltransferase / 2-methoxy-6-polyprenyl-1,4-benzoquinol methylase: ubiE.
  Coproporphyrin III => Fe-coproporphyrin III. Fe-coproporphyrin III + 2 H+ <=> Coproporphyrin III + Fe2+ (R11329, EC 4.99.1.9). Catalysed by protoporphyrin/coproporphyrin ferrochelatase: hemH.
  D-Glucose 1-phosphate => UDP-glucose. UTP + D-Glucose 1-phosphate <=> Diphosphate + UDP-glucose (R00289, EC 2.7.7.9). Catalysed by UTP--glucose-1-phosphate uridylyltransferase: galU (PputUW4_02411).
  UDP-glucose => UDP-glucuronate. UDP-glucose + H2O + 2 NAD+ <=> UDP-glucuronate + 2 NADH + 2 H+ (R00286, EC 1.1.1.22). Catalysed by UDPglucose 6-dehydrogenase: ugd (PputUW4_01987), udg (PputUW4_02777).
  L-Gulonate => L-Gulono-1,4-lactone. L-Gulono-1,4-lactone + H2O <=> L-Gulonate (R02933, EC 3.1.1.17). Catalysed by gluconolactonase: PputUW4_03011.
  3-Aminopropanal => beta-Alanine. 3-Aminopropanal + NAD+ + H2O <=> beta-Alanine + NADH + H+ (R00904, EC 1.2.1.3). Catalysed by aldehyde dehydrogenase (NAD+): PputUW4_02736, PputUW4_02747.
  8-Amino-7-(carboxyamino)nonanoate => Dethiobiotin. 8-Amino-7-(carboxyamino)nonanoate + ATP <=> Dethiobiotin + ADP + Orthophosphate (R12934, EC 6.3.3.3). Catalysed by dethiobiotin synthetase: bioD.
  Chorismate => 4-Amino-4-deoxychorismate. Chorismate + L-Glutamine <=> 4-Amino-4-deoxychorismate + L-Glutamate (R01716, EC 2.6.1.85). Catalysed by para-aminobenzoate synthetase component I: pabB (PputUW4_03663).
  4-Amino-4-deoxychorismate => 4-Aminobenzoate. 4-Amino-4-deoxychorismate <=> 4-Aminobenzoate + Pyruvate (R05553, EC 4.1.3.38). Catalysed by 4-amino-4-deoxychorismate lyase: pabC (PputUW4_04030).
  Phylloquinone => Phylloquinol. Phylloquinone + NADH + H+ <=> Phylloquinol + NAD+ (R03816, EC 1.6.5.2). Catalysed by NAD(P)H dehydrogenase (quinone): PputUW4_00611, PputUW4_02746; NAD(P)H dehydrogenase (quinone): PputUW4_03311, wrbA (PputUW4_04118); NAD(P)H dehydrogenase (quinone): PputUW4_02114.
  Heme => Heme O. Heme + H2O + trans,trans-Farnesyl diphosphate <=> Heme O + Diphosphate (R07411, EC 2.5.1.141). Catalysed by heme o synthase: cyoE1 (PputUW4_00057), cyoE2 (PputUW4_00855).
  Heme O => Heme A. Heme O + H2O + 2 Acceptor <=> Heme A + 2 Reduced acceptor (R07412, EC 1.17.99.9). Catalysed by heme a synthase: ctaA (PputUW4_00056).
  GTP => 7,8-Dihydroneopterin 3'-triphosphate. GTP + H2O <=> 7,8-Dihydroneopterin 3'-triphosphate + Formate (R00424, EC 3.5.4.16). Catalysed by GTP cyclohydrolase IA: folE1, folE2; GTP cyclohydrolase IB: PputUW4_05401.
  7,8-Dihydroneopterin 3'-triphosphate => 6-Pyruvoyltetrahydropterin. 7,8-Dihydroneopterin 3'-triphosphate <=> 6-Pyruvoyltetrahydropterin + Triphosphate (R04286, EC 4.2.3.12). Catalysed by 6-pyruvoyltetrahydropterin/6-carboxytetrahydropterin synthase: PputUW4_01606.
  4-Methyl-5-(2-phosphooxyethyl)thiazole + 4-Amino-5-hydroxymethyl-2-methylpyrimidine diphosphate => Thiamin monophosphate. 4-Amino-5-hydroxymethyl-2-methylpyrimidine diphosphate + 4-Methyl-5-(2-phosphooxyethyl)thiazole <=> Diphosphate + Thiamin monophosphate (R03223, EC 2.5.1.3). Catalysed by thiamine-phosphate pyrophosphorylase: PputUW4_04759.
  Menaquinone => Menaquinol. Menaquinone + H+ + NADH <=> Menaquinol + NAD+ (R02964, EC 1.6.5.2). Catalysed by NAD(P)H dehydrogenase (quinone): PputUW4_00611, PputUW4_02746; NAD(P)H dehydrogenase (quinone): PputUW4_03311, wrbA; NAD(P)H dehydrogenase (quinone): PputUW4_02114.
  NAD+ => NADP+. ATP + NAD+ <=> ADP + NADP+ (R00104, EC 2.7.1.23). Catalysed by NAD+ kinase: ppnK (PputUW4_02871).
  Dihydrofolate <=> Folate. Dihydrofolate + NAD+ <=> Folate + NADH + H+ (R02235, EC 1.5.1.3). Catalysed by dihydrofolate reductase: PputUW4_05157.
  Folate => Tetrahydrofolate. Tetrahydrofolate + 2 NAD+ <=> Folate + 2 NADH + 2 H+ (R00937, EC 1.5.1.3). Catalysed by dihydrofolate reductase: PputUW4_05157.
  Tetrahydrofolate <=> THF-L-glutamate. ATP + Tetrahydrofolate + L-Glutamate <=> ADP + Orthophosphate + THF-L-glutamate (R00942, EC 6.3.2.17). Catalysed by dihydrofolate synthase / folylpolyglutamate synthase: PputUW4_03440.
  Folate => Tetrahydrofolate. Tetrahydrofolate + 2 NADP+ <=> Folate + 2 NADPH + 2 H+ (R00940, EC 1.5.1.3). Catalysed by dihydrofolate reductase: PputUW4_05157.
  Dihydrofolate <=> Folate. Dihydrofolate + NADP+ <=> Folate + NADPH + H+ (R02236, EC 1.5.1.3). Catalysed by dihydrofolate reductase: PputUW4_05157.
  UDP-glucuronate <=> UDP-D-galacturonate (R01385, EC 5.1.3.6). Catalysed by UDP-glucuronate 4-epimerase: PputUW4_01986, PputUW4_03050.
  4-Amino-5-hydroxymethyl-2-methylpyrimidine => 4-Amino-2-methyl-5-(phosphooxymethyl)pyrimidine. ATP + 4-Amino-5-hydroxymethyl-2-methylpyrimidine <=> ADP + 4-Amino-2-methyl-5-(phosphooxymethyl)pyrimidine (R03471, EC 2.7.1.49). Catalysed by hydroxymethylpyrimidine/phosphomethylpyrimidine kinase: PputUW4_04758.
  Enzyme N6-(dihydrolipoyl)lysine <=> Enzyme N6-(lipoyl)lysine. Enzyme N6-(dihydrolipoyl)lysine + NAD+ <=> Enzyme N6-(lipoyl)lysine + NADH + H+ (R07618, EC 1.8.1.4). Catalysed by dihydrolipoyl dehydrogenase: lpdA1 (PputUW4_02965), lpdA2 (PputUW4_03799), lpdA3 (PputUW4_05411).
  Pyridoxal <=> Pyridoxal phosphate. ATP + Pyridoxal <=> ADP + Pyridoxal phosphate (R00174, EC 2.7.1.35). Catalysed by pyridoxine kinase: pdxY (PputUW4_05396).
  L-Methionine => S-Adenosyl-L-methionine. Orthophosphate + Diphosphate + S-Adenosyl-L-methionine <=> ATP + L-Methionine + H2O (R00177, EC 2.5.1.6). Catalysed by S-adenosylmethionine synthetase: metK (PputUW4_05068).
  Nicotinate => Nicotinate D-ribonucleotide. Nicotinate D-ribonucleotide + Diphosphate + ADP + Orthophosphate <=> Nicotinate + 5-Phospho-alpha-D-ribose 1-diphosphate + ATP + H2O + H+ (R01724, EC 6.3.4.21). Catalysed by nicotinate phosphoribosyltransferase: pncB (PputUW4_00477).
  Cob(I)alamin => Cobamide coenzyme. ATP + Cob(I)alamin <=> Triphosphate + Cobamide coenzyme (R01492, EC 2.5.1.17). Catalysed by cob(I)alamin adenosyltransferase: PputUW4_04312; cob(I)alamin adenosyltransferase: cobO.
  Pyridoxine <=> Pyridoxine phosphate. ATP + Pyridoxine <=> ADP + Pyridoxine phosphate (R01909, EC 2.7.1.35). Catalysed by pyridoxine kinase: pdxY.
  3-(4-Hydroxyphenyl)pyruvate => Homogentisate. 3-(4-Hydroxyphenyl)pyruvate + Oxygen <=> Homogentisate + CO2 (R02521, EC 1.13.11.27). Catalysed by 4-hydroxyphenylpyruvate dioxygenase: hppD (PputUW4_02423).
  L-Cysteine => [Enzyme]-S-sulfanylcysteine. [Enzyme]-cysteine + L-Cysteine <=> [Enzyme]-S-sulfanylcysteine + L-Alanine (R07460, EC 2.8.1.7). Catalysed by cysteine desulfurase: iscS1 (PputUW4_00928), iscS2 (PputUW4_01513).
  Reduced FMN => Dimethylbenzimidazole. Reduced FMN + Oxygen <=> Dimethylbenzimidazole + D-Erythrose 4-phosphate + H2O (R09083, EC 1.13.11.79). Catalysed by 5,6-dimethylbenzimidazole synthase: bluB (PputUW4_03773).
  7,8-Dihydrobiopterin => Tetrahydrobiopterin. Tetrahydrobiopterin + NADP+ <=> 7,8-Dihydrobiopterin + NADPH + H+ (R11765, EC 1.5.1.3). Catalysed by dihydrofolate reductase: PputUW4_05157.
  THF-polyglutamate <=> THF-polyglutamate. ATP + THF-polyglutamate(n) + L-Glutamate <=> ADP + Orthophosphate + THF-polyglutamate(n+1) (R04241, EC 6.3.2.17). Catalysed by dihydrofolate synthase / folylpolyglutamate synthase: PputUW4_03440.

This pathway is Biosynthesis of cofactors - Pseudomonas sp. UW4.
KEGG pathway ppuu01240

[Modules complete in this genome]
  Riboflavin biosynthesis, plants and bacteria, GTP => riboflavin/FMN/FAD (M00125)
  Tetrahydrofolate biosynthesis, GTP => THF (M00126)
  Adenine ribonucleotide biosynthesis, IMP => ADP,ATP (M00049)
  Pyrimidine ribonucleotide biosynthesis, UMP => UDP/UTP,CDP/CTP (M00052)
  NAD biosynthesis, aspartate => quinolinate => NAD (M00115)
  Ubiquinone biosynthesis, prokaryotes, chorismate (+ polyprenyl-PP) => ubiquinol (M00117)
  Glutathione biosynthesis, glutamate => glutathione (M00118)
  Pantothenate biosynthesis, valine/L-aspartate => pantothenate (M00119)
  Coenzyme A biosynthesis, pantothenate => CoA (M00120)
  Heme biosynthesis, plants and bacteria, glutamate => heme (M00121)
  Cobalamin biosynthesis, cobyrinate a,c-diamide => cobalamin (M00122)
  Biotin biosynthesis, pimeloyl-ACP/CoA => biotin (M00123)
  Pyridoxal phosphate biosynthesis, erythrose-4P => pyridoxal-P (M00124)
  Pimeloyl-ACP biosynthesis, BioC-BioH pathway, malonyl-ACP => pimeloyl-ACP (M00572)
  Siroheme biosynthesis, glutamyl-tRNA => siroheme (M00846)
  Lipoic acid biosynthesis, plants and bacteria, octanoyl-ACP => dihydrolipoyl-E2/H (M00881)
  Molybdenum cofactor biosynthesis, GTP => molybdenum cofactor (M00880)
